Pathway: Glycerophospholipid metabolism - Lactiplantibacillus plantarum B21
KEGG pathway lpb00564
Organism: Lactiplantibacillus plantarum B21 (Prokaryotes > Bacteria > Bacilli > Lactiplantibacillus)
Projected from a reference pathway through KEGG orthologs, so not all of it need apply to this organism.
Class: Metabolism > Lipid metabolism

Reactions:
- Phosphatidate => CDP-diacylglycerol. CTP + Phosphatidate <=> Diphosphate + CDP-diacylglycerol (R01799, EC 2.7.7.41). Catalysed by phosphatidate cytidylyltransferase: SH83_08445.
- 1,2-Diacyl-sn-glycerol => Phosphatidate. ATP + 1,2-Diacyl-sn-glycerol <=> ADP + Phosphatidate (R02240, EC 2.7.1.107). Catalysed by diacylglycerol kinase (ATP): SH83_04770.
- sn-Glycero-3-phosphocholine => sn-Glycerol 3-phosphate + Choline. sn-Glycero-3-phosphocholine + H2O <=> Choline + sn-Glycerol 3-phosphate (R01030, EC 3.1.4.46). Catalysed by glycerophosphoryl diester phosphodiesterase: SH83_05555, SH83_06555, SH83_10050, SH83_10945.
- sn-Glycerol 3-phosphate <=> Glycerone phosphate. sn-Glycerol 3-phosphate + NAD+ <=> Glycerone phosphate + NADH + H+ (R00842, EC 1.1.1.94). Catalysed by glycerol-3-phosphate dehydrogenase (NAD(P)+): SH83_03000.
- 1-Acyl-sn-glycerol 3-phosphate => Phosphatidate. Phosphatidate + CoA <=> 1-Acyl-sn-glycerol 3-phosphate + Acyl-CoA (R02241, EC 2.3.1.51). Catalysed by 1-acyl-sn-glycerol-3-phosphate acyltransferase: SH83_08495.
- sn-Glycerol 3-phosphate <=> Glycerone phosphate. sn-Glycerol 3-phosphate + NADP+ <=> Glycerone phosphate + NADPH + H+ (R00844, EC 1.1.1.94). Catalysed by glycerol-3-phosphate dehydrogenase (NAD(P)+): SH83_03000.
- sn-Glycerol 3-phosphate <=> Glycerone phosphate. sn-Glycerol 3-phosphate + Oxygen <=> Glycerone phosphate + Hydrogen peroxide (R00846, EC 1.1.3.21). Catalysed by alpha-glycerophosphate oxidase: SH83_01640.
- sn-Glycerol 3-phosphate => CDP-glycerol. CTP + sn-Glycerol 3-phosphate <=> Diphosphate + CDP-glycerol (R00856, EC 2.7.7.39). Catalysed by glycerol-3-phosphate cytidylyltransferase: SH83_01130, SH83_05185.
- sn-Glycerol 3-phosphate => 1-Acyl-sn-glycerol 3-phosphate. Acyl phosphate + sn-Glycerol 3-phosphate <=> 1-Acyl-sn-glycerol 3-phosphate + Orthophosphate (R12241, EC 2.3.1.275). Catalysed by acyl phosphate:glycerol-3-phosphate acyltransferase: SH83_07645.
- sn-Glycero-3-phosphoethanolamine => Ethanolamine + sn-Glycerol 3-phosphate. sn-Glycero-3-phosphoethanolamine + H2O <=> Ethanolamine + sn-Glycerol 3-phosphate (R01470, EC 3.1.4.46). Catalysed by glycerophosphoryl diester phosphodiesterase: SH83_05555, SH83_06555, SH83_10050, SH83_10945.
- CDP-diacylglycerol => Phosphatidylglycerophosphate. CDP-diacylglycerol + sn-Glycerol 3-phosphate <=> CMP + Phosphatidylglycerophosphate (R01801, EC 2.7.8.5). Catalysed by CDP-diacylglycerol---glycerol-3-phosphate 3-phosphatidyltransferase: SH83_09880.
- Phosphatidylglycerophosphate => Phosphatidylglycerol. Phosphatidylglycerophosphate + H2O <=> Phosphatidylglycerol + Orthophosphate (R02029, EC 3.1.3.27). Catalysed by phosphatidylglycerophosphatase: SH83_06350.
- Phosphatidylglycerol => Cardiolipin. 2 Phosphatidylglycerol <=> Cardiolipin + Glycerol (R07390, EC 2.7.8.-). Catalysed by cardiolipin synthase A/B: SH83_13660.
